AGORA2 Cutibacterium acnes HL046PA2: N-glycan degradation
Organism: Cutibacterium acnes HL046PA2
5 reactions and 6 genes.

- beta-D-Mannoside + H2O <=> D-Mannose + ROH in the cytosol. beta-D-mannoside mannohydrolase, encoded by WP_002515559.1 or HMPREF9593_RS05955.
- D-Glucoside + H2O <=> D-glucose + ROH in the cytosol. D-Glucoside glucohydrolase (EC 3.2.1.20, 3.2.1.22), encoded by WP_002515559.1 or HMPREF9593_RS05955.
- D-galactopyranose 1-phosphate + H2O <=> L-Galactose + phosphate in the cytosol. beta-L-galactose-1-phosphate phosphohydrolase, encoded by WP_032497236.1.
- D-Fuconate <=> 2-Dehydro-3-deoxy-D-fuconate + H2O in the cytosol. D-Fuconate hydro-lyase, encoded by WP_002518528.1.
- ganglioside GM1 + H2O <=> N-Acetyl-D-galactosaminyl-1,4-beta-N-acetylneuraminyl-2,3-alpha-D- galactosyl-1,4-beta-D-glucosylceramide + D-Galactose in the cytosol. D-Galactosyl-N-acetyl-D-galactosaminyl-(N-acetylneuraminyl)-D- galactosyl-D-glucosylceramide galactohydrolase, encoded by HMPREF9593_RS09080 or WP_002516535.1.

Genes: WP_002515559.1, HMPREF9593_RS05955, WP_032497236.1, WP_002518528.1, HMPREF9593_RS09080, WP_002516535.1